P1_H11 (Mvgnu/glyclact): Threonine and Lysine Metabolism
Organism: an organism or community that the file does not name
19 reactions and 27 genes.
The model file names no subsystems; reactions are grouped by the subsystem or pathway that their identifiers have in BiGG, VMH, KEGG or MetaCyc, so a group may be only a fragment of its pathway.

1. Aminopropanol dehydrogenase reversible (APPLDHr), EC 1.1.1.75, 2.3.1.37
   Aminoacetone + H+ + NADH <-> 1-Aminopropan-2-ol + NAD+  (cytosol)
   Genes: NHGGOKFI_04308

2. Aspartate kinase (ASPK), EC 2.7.2.4
   L-Aspartate + ATP <-> 4-Phospho-L-aspartate + ADP  (cytosol)
   Genes: NHGGOKFI_01364 or NHGGOKFI_04210 or NHGGOKFI_04305

3. Aspartate-semialdehyde dehydrogenase (ASAD), EC 1.2.1.11
   L-Aspartate 4-semialdehyde + NADP+ + Phosphate <-> 4-Phospho-L-aspartate + H+ + NADPH  (cytosol)
   Genes: NHGGOKFI_00306 or NHGGOKFI_02698 or NHGGOKFI_03364

4. L-allo-threonine dehydrogenase (ATHRDHr), EC 1.1.1.381
   L-Allo-threonine + NADP+ <-> L-2-Amino-3-oxobutanoate + H+ + NADPH  (cytosol)
   Genes: NHGGOKFI_00315 or NHGGOKFI_03797

5. Homoserine dehydrogenase (NADPH) (HSDy), EC 1.1.1.3
   L-Homoserine + NADP+ <-> L-Aspartate 4-semialdehyde + H+ + NADPH  (cytosol)
   Genes: NHGGOKFI_01364 or NHGGOKFI_04305

6. Dihydrodipicolinate synthase (DHDPS)
   L-Aspartate 4-semialdehyde + Pyruvate -> 2,3-Dihydrodipicolinate + 2 H2O + H+  (cytosol)
   Genes: NHGGOKFI_02003 or NHGGOKFI_03492

7. Dihydrodipicolinate reductase (NADPH) (DHDPRy), EC 1.3.1.26
   2,3-Dihydrodipicolinate + H+ + NADPH -> NADP+ + 2,3,4,5-Tetrahydrodipicolinate  (cytosol)
   Genes: NHGGOKFI_01335

8. Tetrahydrodipicolinate succinylase (THDPS), EC 2.3.1.117
   H2O + Succinyl-CoA + 2,3,4,5-Tetrahydrodipicolinate -> CoA + N-Succinyl-2-L-amino-6-oxoheptanedioate  (cytosol)
   Genes: NHGGOKFI_01215

9. Succinyldiaminopimelate transaminase (SDPTA), EC 2.6.1.17
   2-Oxoglutarate + N-Succinyl-LL-2,6-diaminoheptanedioate <-> L-Glutamate + N-Succinyl-2-L-amino-6-oxoheptanedioate  (cytosol)
   Genes: NHGGOKFI_00561 or NHGGOKFI_00783 or NHGGOKFI_03417

10. Homoserine kinase (HSK), EC 2.7.1.39
   ATP + L-Homoserine -> ADP + H+ + O-Phospho-L-homoserine  (cytosol)
   Genes: NHGGOKFI_01363

11. Threonine synthase (THRS), EC 4.2.3.1
   H2O + O-Phospho-L-homoserine -> Phosphate + L-Threonine  (cytosol)
   Genes: NHGGOKFI_01362

12. Threonine aldolase (THRA), EC 4.1.2.48, 4.1.2.5
   L-Threonine -> Acetaldehyde + Glycine  (cytosol)
   Genes: NHGGOKFI_00820 or NHGGOKFI_03586

13. Phospho-L-threonine phosphatase (periplasmic) (PTHRpp), EC 3.1.3
   H2O + L-Threonine O-3-phosphate -> Phosphate + L-Threonine  (periplasm)
   Genes: NHGGOKFI_02923 or NHGGOKFI_04176

14. Succinyl-diaminopimelate desuccinylase (SDPDS), EC 3.5.1.18
   H2O + N-Succinyl-LL-2,6-diaminoheptanedioate -> LL-2,6-Diaminoheptanedioate + Succinate  (cytosol)
   Genes: NHGGOKFI_03485

15. Diaminopimelate epimerase (DAPE), EC 5.1.1.7
   LL-2,6-Diaminoheptanedioate <-> Meso-2,6-Diaminoheptanedioate  (cytosol)
   Genes: NHGGOKFI_04366

16. Diaminopimelate decarboxylase (DAPDC), EC 4.1.1.20
   Meso-2,6-Diaminoheptanedioate + H+ -> CO2 + L-Lysine  (cytosol)
   Genes: NHGGOKFI_01761

17. Lysine 2,3-aminomutase (LYSAM), EC 5.4.3.2
   L-Lysine <-> (3S)-3,6-Diaminohexanoate  (cytosol)
   Genes: NHGGOKFI_04507

18. Lysine decarboxylase (LYSDC), EC 4.1.1.18
   H+ + L-Lysine -> 1,5-Diaminopentane + CO2  (cytosol)
   Genes: NHGGOKFI_01194

19. L-allo-Threonine Aldolase (THRA2)
   L-Allo-threonine -> Acetaldehyde + Glycine  (cytosol)
   Genes: NHGGOKFI_00820 or NHGGOKFI_03586